Starch and sucrose metabolism - Bordetella parapertussis Bpp5
KEGG pathway bpar00500
Organism: Bordetella parapertussis Bpp5 (Prokaryotes > Bacteria > Betaproteobacteria > Bordetella)
Projected from a reference pathway through KEGG orthologs, so not all of it need apply to this organism.
Class: Metabolism > Carbohydrate metabolism

[Reactions]
ADP-glucose => Amylose. ADP-glucose + Amylose <=> ADP + Amylose (R02421, EC 2.4.1.21). Catalysed by starch synthase: glgA (BN117_2607).
D-Glucose 1-phosphate => UDP-glucose. UTP + D-Glucose 1-phosphate <=> Diphosphate + UDP-glucose (R00289, EC 2.7.7.9). Catalysed by UTP--glucose-1-phosphate uridylyltransferase: BN117_1295, BN117_1109.
D-Glucose 1-phosphate <=> D-Glucose 6-phosphate (R08639, EC 5.4.2.2). Catalysed by phosphomannomutase / phosphoglucomutase: pgm (BN117_1503), pgm (BN117_0831).
D-Glucose 6-phosphate <=> D-Fructose 6-phosphate (R00771, EC 5.3.1.9). Catalysed by glucose-6-phosphate isomerase: pgi (BN117_0830).
Starch <=> Dextrin + Maltose (R02112, EC 3.2.1.1). Catalysed by maltose alpha-D-glucosyltransferase / alpha-amylase: BN117_2609.
Maltose <=> alpha,alpha-Trehalose (R01557, EC 5.4.99.16). Catalysed by maltose alpha-D-glucosyltransferase / alpha-amylase: BN117_2609.
Maltodextrin => Maltose. Maltodextrin + H2O <=> Maltose (R11262, EC 3.2.1.1). Catalysed by maltose alpha-D-glucosyltransferase / alpha-amylase: BN117_2609.

[Compounds on the reference map, across all species]
UDP-glucose; D-Glucose; D-Fructose 6-phosphate; Sucrose; D-Glucose 6-phosphate; D-Fructose; D-Glucose 1-phosphate; Cellobiose; Maltose; Isomaltose; Starch; Dextran; GDP-glucose; ADP-glucose; CDP-glucose; beta-D-Glucose 1-phosphate; alpha,alpha'-Trehalose 6-phosphate; Amylose; Dextrin; Cellulose; beta-D-Glucoside; 1,3-beta-D-Glucan; Cyclomaltodextrin; alpha,alpha-Trehalose; alpha-D-Glucose 1,6-bisphosphate; Levanbiose; Cellodextrin; Maltodextrin; Sucrose 6'-phosphate; Maltose 6'-phosphate; (2,1-beta-D-Fructosyl)n; 6-Phospho-beta-D-glucosyl-(1,4)-D-glucose; 3-Ketosucrose; Levan; 1-alpha-D-[(1->4)-alpha-D-Glucosyl](n-1)-alpha-D-glucopyranoside; Sucrose 6-phosphate; alpha-Maltose 1-phosphate

[Related pathways]
Glycolysis / Gluconeogenesis; Amino sugar and nucleotide sugar metabolism
